Glyoxylate and dicarboxylate metabolism - Coxiella endosymbiont of Amblyomma americanum
KEGG pathway cea00630
Organism: Coxiella endosymbiont of Amblyomma americanum (Prokaryotes > Bacteria > other Gammaproteobacteria > Coxiella)
Derived from the reference map by orthology, which does not show that the pathway is active here.
Class: Metabolism > Carbohydrate metabolism

Glyoxylate cycle (module M00012, partly present)
(1) Acetyl-CoA + Oxaloacetate <=> Citrate. Citrate + CoA <=> Acetyl-CoA + H2O + Oxaloacetate (R00351, EC 2.3.3.1). Catalysed by citrate synthase: gltA (Z664_00810).
(2) Citrate <=> cis-Aconitate. Citrate <=> cis-Aconitate + H2O (R01325, EC 4.2.1.3). Catalysed by aconitate hydratase A / 2-methylisocitrate dehydratase: Z664_00365.
(3) cis-Aconitate <=> Isocitrate. Isocitrate <=> cis-Aconitate + H2O (R01900, EC 4.2.1.3). Catalysed by aconitate hydratase A / 2-methylisocitrate dehydratase: Z664_00365.
(4) Isocitrate => Glyoxylate. Reaction R00479. No gene is listed for this step.
(5) Acetyl-CoA + Glyoxylate => (S)-Malate. Reaction R00472 or R00473 then R10612. No gene is listed for this step.
(6) (S)-Malate <=> Oxaloacetate. (S)-Malate + NAD+ <=> Oxaloacetate + NADH + H+ (R00342, EC 1.1.1.37). Catalysed by malate dehydrogenase: Z664_02795.

Further reactions
  Glycine => L-Serine. 5,10-Methylenetetrahydrofolate + Glycine + H2O <=> Tetrahydrofolate + L-Serine (R00945, EC 2.1.2.1). Catalysed by glycine hydroxymethyltransferase: glyA (Z664_00795).
